One subsystem of Path2Models BMID000000140984, a genome-scale metabolic model of Staphylococcus aureus (strain MW2): 2 reactions and 2 genes.
The model assigns no subsystems; reactions are grouped by the KEGG pathway of their KEGG reaction, so a group may be only a fragment of its pathway. Arrows are two-way because the pipeline did not curate directions.

- 2-oxoglutarate + L-phenylalanine ⇌ keto-phenylpyruvate + L-glutamate in the intracellular. L-Phenylalanine:2-oxoglutarate aminotransferase (EC 2.6.1.1, 2.6.1.24, 2.6.1.42, 2.6.1.5, 2.6.1.57, 2.6.1.58, 2.6.1.60, 2.6.1.7, 2.6.1.9), encoded by MW0686 or MW2596.
- pyruvate + L-phenylalanine ⇌ keto-phenylpyruvate + L-alanine zwitterion in the intracellular. L-phenylalanine:pyruvate aminotransferase (EC 2.6.1.58), encoded by MW0686 or MW2596.

Genes: MW0686, MW2596

Subsystem: Tropane, piperidine and pyridine alkaloid biosynthesis